Nicotinate and nicotinamide metabolism in Nocardia terpenica
Subsystem of 455432.5 (emmamglass/ProbioticsAndWomensHealth), a genome-scale metabolic model of Nocardia terpenica. It holds 26 reactions and 45 genes.
The model file names no subsystems; reactions are grouped by the subsystem or pathway that their identifiers have in BiGG, VMH, KEGG or MetaCyc, so a group may be only a fragment of its pathway.
The model names genes by KEGG entries, such as hja:BST95_09840. These are probably homologs, not this organism's own genes.

1. Maleamate Amidohydrolase (rxn02523_c), EC 3.5.1.107
   Maleate + NH3 <=> Maleamate + H2O  (cytosol)
   Genes: hja:BST95_09840

2. N-Formylmaleamic Acid Amidohydrolase (rxn12748_c), EC 3.5.1.106
   N-Formyl maleamic acid + H2O <=> Formate + H+ + Maleamate  (cytosol)
   Genes: aja:AJAP_15800 or bcen:DM39_3878

3. 2,6-dihydroxypseudooxynicotinehydrolase (rxn07346_c), EC 3.7.1.-, 3.7.1.19
   2,6-Dihydroxypseudooxynicotine + H2O <=> 4-Methylaminobutyrate + 2,6-Dihydroxypyridine + H+  (cytosol)
   Genes: rop:ROP_27470 or arx:ARZXY2_4560

4. 6-oxo-1,4,5,6-tetrahydronicotinate amidohydrolase (rxn07774_c), EC 3.5.2.18
   2-Formylglutarate + NH3 => 1,4,5,6-Tetrahydro-6-oxonicotinate + 2 H2O  (cytosol)
   Genes: ntp:CRH09_08320 or chel:AL346_07315

5. NAD diphosphatase (rxn38181_c), EC 3.6.1.22, 3.6.1.9
   H2O + NAD => AMP + 2 H+ + Nicotinamide ribonucleotide  (cytosol)
   Genes: ntp:CRH09_32115 or mpa:MAP_3299c or geb:GM18_2328

6. Atp:Nicotinamide-Nucleotide Adenylyltransferase, Nucleus (rxn35311_c), EC 2.7.7.1, 2.7.7.18
   Nicotinamide ribonucleotide + ATP <=> NAD + PPi  (cytosol)
   Genes: ntp:CRH09_10505 or mul:MUL_3692

7. Nicotinamide ribonucleotide phosphohydrolase (rxn30860_c), EC 3.1.3.5
   H2O + Nicotinamide ribonucleotide <=> Phosphate + N-Ribosylnicotinamide  (cytosol)
   Genes: aja:AJAP_41355 or avi:Avi_3711 or ntp:CRH09_16345 or bana:BARAN1_0251

8. N-Ribosylnicotinamide:orthophosphate ribosyltransferase (rxn01646_c), EC 2.4.2.1
   N-Ribosylnicotinamide + Phosphate <=> Nicotinamide + H+ + Ribose 1-phosphate  (cytosol)
   Genes: ntp:CRH09_06395

9. Nicotinamidase (rxn38280_c), EC 3.5.1.19, 3.5.1.4
   H2O + Nicotinamide <=> NH3 + Niacin  (cytosol)
   Genes: ntp:CRH09_07235

10. Nicotinate D-ribonucleoside:orthophosphate ribosyltransferase (rxn01647_c), EC 2.4.2.1
   Nicotinate D-ribonucleoside + Phosphate <=> Niacin + H+ + Ribose 1-phosphate  (cytosol)
   Genes: ntp:CRH09_06395

11. nicotinate:NADP+ 6-oxidoreductase (hydroxylating) (rxn01261_c), EC 1.17.1.5
   H2O + NADP + Niacin <=> 6-Hydroxynicotinate + NADPH + H+  (cytosol)
   Genes: dor:Desor_1381 or dti:Desti_0416

12. Nicotinate Phosphoribosyltransferase (rxn31946_c), EC 2.4.2.11
   PPi + Nicotinate ribonucleotide <=> PRPP + Niacin  (cytosol)
   Genes: ntp:CRH09_07240 or aaxa:NCTC10138_01451

13. N-ribosylnicotinamide ribohydrolase (rxn15165_c), EC 3.2.2.-, 3.2.2.1
   H2O + N-Ribosylnicotinamide => beta-D-Ribofuranose + H+ + Nicotinamide  (cytosol)
   Genes: noz:DMB37_15555 or ntp:CRH09_21295 or phh:AFB00_30035

14. Nicotinamide-D-ribonucleotide amidohydrolase (rxn01669_c), EC 3.5.1.42
   H2O + Nicotinamide ribonucleotide <=> NH3 + Nicotinate ribonucleotide  (cytosol)
   Genes: ntp:CRH09_25335

15. Atp:Nicotinamide-Nucleotide Adenylyltransferase, Nucleus (rxn35310_c), EC 2.7.7.1, 2.7.7.18
   Nicotinate ribonucleotide + ATP => Deamido-NAD + PPi  (cytosol)
   Genes: ntp:CRH09_10505 or mul:MUL_3692

16. Nad(+) Synthase (Glutamine-Hydrolysing) (rxn33083_c), EC 6.3.5.1
   H2O + ATP + L-Glutamine + Deamido-NAD => NAD + PPi + AMP + L-Glutamate + 2 H+  (cytosol)
   Genes: ntp:CRH09_22360

17. Deamino-NAD+ nucleotidohydrolase (rxn02154_c), EC 3.6.1.22, 3.6.1.9
   H2O + Deamido-NAD <=> AMP + 2 H+ + Nicotinate ribonucleotide  (cytosol)
   Genes: ntp:CRH09_32115 or mpa:MAP_3299c or geb:GM18_2328

18. Nicotinate D-ribonucleotide phosphohydrolase (rxn02400_c), EC 3.1.3.5
   H2O + Nicotinate ribonucleotide => Phosphate + Nicotinate D-ribonucleoside  (cytosol)
   Genes: aja:AJAP_41355 or avi:Avi_3711 or ntp:CRH09_16345 or bana:BARAN1_0251

19. Nad(+) Synthetase (rxn32216_c), EC 6.3.1.5, 6.3.5.1
   ATP + NH3 + Deamido-NAD => NAD + PPi + AMP + 2 H+  (cytosol)
   Genes: ntp:CRH09_28955

20. 2,3-Dimethylmalate pyruvate-lyase (rxn00987_c), EC 4.1.3.32
   2,3-Dimethylmalate <=> Pyruvate + Propionate  (cytosol)
   Genes: paut:Pdca_36590 or ack:C380_20060 or sted:SPTER_39090 or amq:AMETH_3328 or kbs:EPA93_17300

21. L-Aspartate Oxidase (rxn20003_c), EC 1.4.3.16
   O2 + L-Aspartate => Iminoaspartate + H2O2  (cytosol)
   Genes: ntp:CRH09_13105 or nno:NONO_c64090

22. Quinolinate Synthase (rxn20661_c), EC 2.5.1.72
   Glycerone-phosphate + Iminoaspartate => 2 H2O + Phosphate + H+ + Quinolinate  (cytosol)
   Genes: ntp:CRH09_13100 or saga:M5M_19155

23. L-aspartate:NADP+ oxidoreductase (deaminating) (rxn05117_c), EC 1.4.1.21
   NADP + L-Aspartate <=> NADPH + H+ + Iminoaspartate  (cytosol)
   Genes: ldn:H9L06_04415

24. L-aspartate:NAD+ oxidoreductase (deaminating) (rxn05119_c), EC 1.4.1.21
   NAD + L-Aspartate <=> NADH + H+ + Iminoaspartate  (cytosol)
   Genes: ldn:H9L06_04415

25. Rxnbwi-19.X (rxn38696_c), EC 2.7.1.23
   ATP + NAD <=> NADP + ADP + H+  (cytosol)
   Genes: ams:AMIS_66040 or ntp:CRH09_13940 or afs:AFR_33235

26. Nad(P)(+) Transhydrogenase (B-Specific) (rxn32580_c), EC 1.6.1.1, 1.6.1.2, 1.6.1.3
   NAD + NADPH <=> NADH + NADP  (cytosol)
   Genes: ntp:CRH09_07635 or ntp:CRH09_06665 or ntp:CRH09_06670 or ntp:CRH09_06675

Genes: hja:BST95_09840, rop:ROP_27470, arx:ARZXY2_4560, ntp:CRH09_06395, ntp:CRH09_08320, chel:AL346_07315, dor:Desor_1381, dti:Desti_0416, ntp:CRH09_10505, mul:MUL_3692, aja:AJAP_41355, avi:Avi_3711, ntp:CRH09_16345, bana:BARAN1_0251, ntp:CRH09_22360, ntp:CRH09_32115, mpa:MAP_3299c, geb:GM18_2328, ntp:CRH09_07240, aaxa:NCTC10138_01451, paut:Pdca_36590, ack:C380_20060, sted:SPTER_39090, amq:AMETH_3328, kbs:EPA93_17300, ntp:CRH09_13105, nno:NONO_c64090, ntp:CRH09_13100, saga:M5M_19155, ams:AMIS_66040, ntp:CRH09_13940, afs:AFR_33235, ntp:CRH09_28955, noz:DMB37_15555, ntp:CRH09_21295, phh:AFB00_30035, ntp:CRH09_07635, ntp:CRH09_06665, ntp:CRH09_06670, ntp:CRH09_06675, aja:AJAP_15800, bcen:DM39_3878, ntp:CRH09_07235, ntp:CRH09_25335, ldn:H9L06_04415